One subsystem of AGORA2 Streptococcus agalactiae GB00865, a genome-scale metabolic model of Streptococcus agalactiae GB00865, version 2.01: 19 reactions and 35 genes.

1. 5-dehydro-D-gluconate reductase, EC 1.1.1.69
   5-Dehydro-D-gluconate + H+ + NADPH <-> D-gluconate + NADP+  (cytosol)
   Genes: WP_000139169.1
   MetaNetX MNXR7181

2. Deoxyribokinase, EC 2.7.1.15
   ATP + 2-deoxy-D-ribose -> 2-deoxy-D-ribose 5-phosphate(2-) + ADP + H+  (cytosol)
   Genes: SAG0341_RS111990 or WP_000065863.1
   Rhea 30874; KEGG R02750; MetaNetX MNXR97781

3. 2-Deoxy-D-ribose-5-phosphate acetaldehyde-lyase, EC 4.1.2.4
   2-deoxy-D-ribose 5-phosphate(2-) <-> Acetaldehyde + Glyceraldehyde 3-phosphate  (cytosol)
   Genes: SAG0341_RS117640
   MetaNetX MNXR50871

4. 2-dehydro-3-deoxy-D-gluconate-6-phosphate, EC 4.1.2.14
   2-Dehydro-3-deoxy-D-gluconate 6-phosphate <-> Glyceraldehyde 3-phosphate + Pyruvate  (cytosol)
   Genes: (SAG0341_RS115280 or SAG0341_RS114335) and (SAG0341_RS114335 or SAG0341_RS115280)
   MetaNetX MNXR55318

5. Transaldolase, EC 2.2.1.2
   Glyceraldehyde 3-phosphate + Sedoheptulose 7-phosphate <-> D-Erythrose 4-phosphate + D-Fructose 6-phosphate  (cytosol)
   Genes: (SAG0341_RS115055 or SAG0341_RS114955 or fsa) or WP_000140348.1
   KEGG R01827; MetaNetX MNXR104715

6. Sedoheptulose 1,7-bisphosphate D-glyceraldehyde-3-phosphate-lyase, EC 4.1.2.13
   Sedoheptulose 1,7-bisphosphate <-> Dihydroxyacetone phosphate + D-Erythrose 4-phosphate  (cytosol)
   Genes: SAG0341_RS111950
   MetaNetX MNXR2186

7. Transketolase, EC 2.2.1.1
   D-Erythrose 4-phosphate + D-xylulose 5-phosphate(2-) <-> D-Fructose 6-phosphate + Glyceraldehyde 3-phosphate  (cytosol)
   Genes: (SAG0341_RS114700 or tkt or QOR44_RS01285 or QOR44_RS01290) or SAG0341_RS116710 or SAG0341_RS116715
   KEGG R01830; MetaNetX MNXR104869

8. Transketolase, EC 2.2.1.1
   alpha-D-Ribose 5-phosphate + D-xylulose 5-phosphate(2-) <-> Glyceraldehyde 3-phosphate + Sedoheptulose 7-phosphate  (cytosol)
   Genes: (QOR44_RS01285 or SAG0341_RS114700 or tkt or QOR44_RS01290) or SAG0341_RS116710 or SAG0341_RS116715
   MetaNetX MNXR104868

9. ATPSedoheptulose 7-phosphate 1-phosphotransferase, EC 2.7.1.11
   ATP + Sedoheptulose 7-phosphate -> ADP + H+ + Sedoheptulose 1,7-bisphosphate  (cytosol)
   Genes: SAG0341_RS112215 or SAG0341_RS115140
   MetaNetX MNXR4174

10. 2-Deoxy-D-Ribose 1-Phosphate 1, 5-Phosphomutase Ec:5.4.2.7
   2-Deoxy-D-ribose 1-phosphate <-> 2-deoxy-D-ribose 5-phosphate(2-)  (cytosol)
   Genes: SAG0341_RS113070 or WP_000325979.1
   MetaNetX MNXR4396

11. ATP:Sedoheptulose 1-Phosphotransferase, EC 2.7.1.3
   Sedoheptulose + ATP <-> Sedoheptulose 1-phosphate + ADP + H+  (cytosol)
   Genes: SAG0341_RS116955
   KEGG R03819

12. Phosphopentomutase, EC 5.4.2.-, 5.4.2.2, 5.4.2.7
   alpha-D-Ribose 1-phosphate <-> alpha-D-Ribose 5-phosphate  (cytosol)
   Genes: SAG0341_RS113070 or WP_000325979.1
   MetaNetX MNXR103115

13. Phosphoribosylpyrophosphate Synthetase, EC 2.7.6.1
   ATP + alpha-D-Ribose 5-phosphate <-> AMP + H+ + 5-Phospho-alpha-D-ribose 1-diphosphate  (cytosol)
   Genes: SAG0341_RS113455 or SAG0341_RS113850
   MetaNetX MNXR103215

14. Ribose-5-Phosphate Isomerase, EC 5.3.1.6
   alpha-D-Ribose 5-phosphate <-> D-ribulose 5-phosphate(2-)  (cytosol)
   Genes: SAG0341_RS122520 or WP_000343878.1
   MetaNetX MNXR104084

15. Ribulose 5-Phosphate 3-Epimerase, EC 5.1.3.1
   D-ribulose 5-phosphate(2-) <-> D-xylulose 5-phosphate(2-)  (cytosol)
   Genes: (SAG0341_RS120675 or rpe) or (SAG0341_RS119445 or WP_000139165.1)
   KEGG R01529; MetaNetX MNXR104083

16. D-Xylulose 5-phosphate D-glyceraldehyde-3-phosphate-lyase, EC 4.1.2.22
   phosphate + D-xylulose 5-phosphate(2-) -> Acetyl phosphate + Glyceraldehyde 3-phosphate + H2O  (cytosol)
   Genes: SAG0341_RS115005 or WP_001288399.1
   MetaNetX MNXR79509

17. Ribokinase, EC 2.7.1.15
   ATP + D-ribose -> ADP + H+ + alpha-D-Ribose 5-phosphate  (cytosol)
   Genes: WP_000065863.1 or SAG0341_RS111990
   MetaNetX MNXR103431

18. D-Ribulokinase, EC 2.7.1.47
   ATP + D-ribulose -> ADP + H+ + D-ribulose 5-phosphate(2-)  (cytosol)
   Genes: WP_000280417.1 or SAG0341_RS112650

19. Xylulokinase, EC 2.7.1.17
   ATP + D-xylulose -> ADP + H+ + D-xylulose 5-phosphate(2-)  (cytosol)
   Genes: SAG0341_RS115025
   KEGG R01639; MetaNetX MNXR105255

Genes: WP_000139169.1, SAG0341_RS111990, WP_000065863.1, SAG0341_RS117640, SAG0341_RS115280, SAG0341_RS114335, SAG0341_RS111950, SAG0341_RS116955, SAG0341_RS112215, SAG0341_RS115140, SAG0341_RS113070, WP_000325979.1, SAG0341_RS113455, SAG0341_RS113850, WP_000280417.1, SAG0341_RS112650, SAG0341_RS120675, rpe, SAG0341_RS119445, WP_000139165.1, SAG0341_RS122520, WP_000343878.1, SAG0341_RS115055, SAG0341_RS114955, fsa, WP_000140348.1, QOR44_RS01285, SAG0341_RS114700, tkt, QOR44_RS01290, SAG0341_RS116710, SAG0341_RS116715, SAG0341_RS115005, WP_001288399.1, SAG0341_RS115025

Subsystem: Pentose phosphate pathway